292800.0 (lanl/friendlyNets): Arginine and proline metabolism
Organism: Flavonifractor plautii
8 reactions and 7 genes.
The model file names no subsystems; reactions are grouped by the subsystem or pathway that their identifiers have in BiGG, VMH, KEGG or MetaCyc, so a group may be only a fragment of its pathway.

- Acetyl-CoA + L-Glutamate → CoA + N-Acetyl-L-glutamate + H+ in the cytosol. Acetyl-CoA:L-glutamate N-acetyltransferase (EC 2.3.1.1), encoded by UQT47546.1.
- L-Arginine + H+ → Agmatine + CO2 in the cytosol. L-arginine carboxy-lyase (agmatine-forming) (EC 4.1.1.19), encoded by UQT49577.1.
- 4-Guanidinobutanoate + H2O ⇌ Urea + GABA in the cytosol. 4-Guanidinobutanoate amidinohydrolase (EC 3.5.3.7), encoded by UQT49888.1.
- H2O + L-Arginine → Ornithine + Urea in the cytosol. L-Arginine amidinohydrolase (EC 3.5.3.1), encoded by UQT50266.1.
- N-Carbamoylputrescine + H2O + 2 H+ → CO2 + NH3 + Putrescine in the cytosol. N-Carbamoylputrescine amidohydrolase (EC 3.5.1.53), encoded by UQT48144.1.
- 4-Aminobutanal + H2O + NADP → NADPH + 2 H+ + GABA in the cytosol. 4-Aminobutyraldehyde:NAD+ oxidoreductase (EC 1.2.1.3), encoded by UQT48349.1 or UQT48348.1.
- H2O + NAD + 4-Aminobutanal → NADH + 2 H+ + GABA in the cytosol. 4-aminobutanal:NAD+ 1-oxidoreductase (EC 1.2.1.-, 1.2.1.19, 1.2.1.3), encoded by UQT48349.1 or UQT48348.1.
- L-Glutamate5-semialdehyde → 1-Pyrroline-5-carboxylate + H2O + H+ in the cytosol. L-glutamate 5-semialdehyde dehydratase (spontaneous), no gene assigned.

Genes: UQT47546.1, UQT49577.1, UQT49888.1, UQT50266.1, UQT48144.1, UQT48349.1, UQT48348.1